Path2Models BMID000000142705: Valine, leucine and isoleucine biosynthesis
Organism: Bifidobacterium longum subsp. longum F8
24 reactions and 11 genes.
The model assigns no subsystems; reactions are grouped by the KEGG pathway of their KEGG reaction, so a group may be only a fragment of its pathway. Arrows are two-way because the pipeline did not curate directions.

1. R03898 (MNXR15483_i), EC 4.2.1.35
   H2O + citraconate(2-) <-> D-erythro-3-methylmalate(2-)  (intracellular)
   Genes: BIL_05470 or BIL_05480

2. (2R,3S)-3-methylmalate:NAD+ oxidoreductase (MNXR14719_i), EC 1.1.1.85, 1.1.1.n5
   NADH(2-) + CO(2) + 2-oxobutanoate <-> D-erythro-3-methylmalate(2-) + NAD(+)  (intracellular)
   Genes: BIL_14560

3. 3-Isopropylmalate:NAD+ oxidoreductase (MNXR3132_i), EC 1.1.1.85
   H(+) + NADH(2-) + (2S)-2-isopropyl-3-oxosuccinate(2-) <-> NAD(+) + (2R,3S)-3-isopropylmalate(2-)  (intracellular)
   Genes: BIL_14560

4. 3-Isopropylmalate hydro-lyase (MNXR3133_i), EC 4.2.1.33
   (2R,3S)-3-isopropylmalate(2-) <-> 2-isopropylmaleate(2-) + H2O  (intracellular)
   Genes: BIL_05470 or BIL_05480

5. 2-Isopropylmalate hydro-lyase (MNXR3134_i), EC 4.2.1.33
   (2S)-2-isopropylmalate(2-) <-> 2-isopropylmaleate(2-) + H2O  (intracellular)
   Genes: BIL_05470 or BIL_05480

6. L-leucine:NAD+ oxidoreductase (deaminating) (MNXR5732_i), EC 1.4.1.9
   H(+) + NADH(2-) + NH4(+) + 4-methyl-2-oxopentanoate <-> L-leucine zwitterion + H2O + NAD(+)  (intracellular)
   Genes: BIL_10700

7. L-Leucine:2-oxoglutarate aminotransferase (MNXR31792_i), EC 2.6.1.42, 2.6.1.6, 2.6.1.67
   4-methyl-2-oxopentanoate + L-glutamate <-> L-leucine zwitterion + 2-oxoglutarate  (intracellular)
   Genes: BIL_10700

8. L-Valine:2-oxoglutarate aminotransferase (MNXR32586_i), EC 2.6.1.42, 2.6.1.6
   3-methyl-2-oxobutanoate + L-glutamate <-> L-valine zwitterion + 2-oxoglutarate  (intracellular)
   Genes: BIL_10700 or BIL_09320

9. L-Isoleucine:2-oxoglutarate aminotransferase (MNXR31743_i), EC 2.6.1.42, 2.6.1.67
   2-oxoglutarate + L-isoleucine zwitterion <-> (S)-3-methyl-2-oxovalerate + L-glutamate  (intracellular)
   Genes: BIL_10700

10. (R)-2,3-Dihydroxy-3-methylpentanoate hydro-lyase (MNXR1536_i), EC 4.2.1.9
   H2O + (S)-3-methyl-2-oxovalerate <-> (2R,3R)-2,3-dihydroxy-3-methylpentanoate  (intracellular)
   Genes: BIL_01900

11. (R)-2,3-Dihydroxy-3-methylpentanoate:NADP+ oxidoreductase (isomerizing) (MNXR15892_i), EC 1.1.1.86
   H(+) + (R)-3-hydroxy-3-methyl-2-oxopentanoate + NADPH <-> (2R,3R)-2,3-dihydroxy-3-methylpentanoate + NADP(+)  (intracellular)
   Genes: BIL_18350 or BIL_18360

12. (R)-2,3-Dihydroxy-3-methylbutanoate:NADP+ oxidoreductase (isomerizing) (MNXR15675_i), EC 1.1.1.86
   H(+) + 3-hydroxy-3-methyl-2-oxobutanoate + NADPH <-> NADP(+) + 2,3-dihydroxy-3-methylbutanoate  (intracellular)
   Genes: BIL_18350 or BIL_18360

13. 2,3-Dihydroxy-3-methylbutanoate hydro-lyase (MNXR1535_i), EC 4.2.1.9
   2,3-dihydroxy-3-methylbutanoate <-> H2O + 3-methyl-2-oxobutanoate  (intracellular)
   Genes: BIL_01900

14. acetyl-CoA:3-methyl-2-oxobutanoate C-acetyltransferase (thioester-hydrolysing, carboxymethyl-forming) (MNXR3135_i), EC 2.3.3.13, 4.1.3.12
   H2O + acetyl-CoA(4-) + 3-methyl-2-oxobutanoate <-> H(+) + CoA + (2S)-2-isopropylmalate(2-)  (intracellular)
   Genes: BIL_17950

15. L-Valine:pyruvate aminotransferase (MNXR5342_i), EC 2.6.1.66
   3-methyl-2-oxobutanoate + L-alanine zwitterion <-> L-valine zwitterion + pyruvate  (intracellular)
   Genes: BIL_09320 or BIL_10700

16. pyruvate:2-oxobutanoate acetaldehydetransferase (decarboxylating) (MNXR385_i), EC 2.2.1.6, 4.1.3.18
   H(+) + 2-oxobutanoate + pyruvate <-> (S)-2-hydroxy-2-ethyl-3-oxobutanoate + CO(2)  (intracellular)
   Genes: BIL_15560

17. (S)-2-Aceto-2-hydroxybutanoate:NADP+ oxidoreductase (isomerizing) (MNXR15893_i), EC 1.1.1.86, 5.4.99.3
   (S)-2-hydroxy-2-ethyl-3-oxobutanoate <-> (R)-3-hydroxy-3-methyl-2-oxopentanoate  (intracellular)
   Genes: BIL_18350 or BIL_18360

18. pyruvate:pyruvate acetaldehydetransferase (decarboxylating) (MNXR392_i), EC 2.2.1.6, 4.1.3.18
   H(+) + 2 pyruvate <-> CO(2) + 2-acetyllactate  (intracellular)
   Genes: BIL_15560

19. 2-Acetolactate methylmutase (MNXR6714_i), EC 1.1.1.86, 5.4.99.3
   3-hydroxy-3-methyl-2-oxobutanoate <-> 2-acetyllactate  (intracellular)
   Genes: BIL_18350 or BIL_18360

20. R01652 (MNXR3962_i), EC 1.1.1.85
   H(+) + (2S)-2-isopropyl-3-oxosuccinate(2-) <-> CO(2) + 4-methyl-2-oxopentanoate  (intracellular)
   Genes: BIL_14560

21. L-Valine:NAD+ oxidoreductase(deaminating) (MNXR14818_i), EC 1.4.1.23, 1.4.1.9
   H(+) + NADH(2-) + NH4(+) + 3-methyl-2-oxobutanoate <-> L-valine zwitterion + H2O + NAD(+)  (intracellular)
   Genes: BIL_09320 or BIL_10700

22. L-Isoleucine:NAD+ oxidoreductase(deaminating) (MNXR14982_i), EC 1.4.1.9
   H2O + L-isoleucine zwitterion + NAD(+) <-> H(+) + NADH(2-) + NH4(+) + (S)-3-methyl-2-oxovalerate  (intracellular)
   Genes: BIL_10700

23. L-threonine ammonia-lyase (2-oxobutanoate-forming) (MNXR5058_i), EC 4.3.1.19
   NH4(+) + 2-oxobutanoate <-> L-threonine zwitterion  (intracellular)
   Genes: BIL_20230

24. (R)-2-Methylmalate hydro-lyase (MNXR7636_i), EC 4.2.1.35
   H2O + citraconate(2-) <-> D-citramalate(2-)  (intracellular)
   Genes: BIL_05470 or BIL_05480

Genes: BIL_20230, BIL_10700, BIL_09320, BIL_05470, BIL_05480, BIL_14560, BIL_18350, BIL_18360, BIL_17950, BIL_01900, BIL_15560